One subsystem of 726.440 (emmamglass/PATHGENN), a genome-scale metabolic model of Haemophilus haemolyticus: 12 reactions and 13 genes.
The model file names no subsystems; reactions are grouped by the subsystem or pathway that their identifiers have in BiGG, VMH, KEGG or MetaCyc, so a group may be only a fragment of its pathway.
Gene identifiers with a prefix, such as hhz:NCTC10839_00363, appear to be sequence matches in KEGG and can belong to other species.

1. Acetolactate Synthase, EC 2.2.1.6
   2 Pyruvate + H+ -> CO2 + ALCTT  (cytosol)
   Genes: hhz:NCTC10839_00363 or hhz:NCTC10839_01273 or hhz:NCTC10839_00364 or hhz:NCTC10839_01274

2. 2,3-Dihydroxy-3-Methylbutanoate:Nadp+ Oxidoreductase (Isomerizing), EC 1.1.1.86
   NADPH + H+ + ALCTT <-> NADP + 2,3-Dihydroxy-isovalerate  (cytosol)
   Genes: hih:NF38_01720

3. 2,3-Dihydroxy-3-methylbutanoate hydro-lyase, EC 4.2.1.9
   2,3-Dihydroxy-isovalerate -> H2O + 3-Methyl-2-oxobutanoate  (cytosol)
   Genes: hit:NTHI0895

4. CoA:apo-[acyl-carrier-protein] pantetheinephosphotransferase, EC 2.7.8.-, 2.7.8.7
   apo-ACP + CoA <-> Adenosine 3-5-bisphosphate + ACP  (cytosol)
   Genes: hay:C3V42_06595

5. ATP:pantothenate 4'-phosphotransferase, EC 2.7.1.33, 2.7.1.34
   Pantetheine + ATP <-> Phosphopantetheine + ADP + H+  (cytosol)
   Genes: hhz:NCTC10839_00414

6. Pantetheine-Phosphate Adenylyltransferase, EC 2.7.7.3
   ATP + Phosphopantetheine -> Dephospho-CoA + PPi  (cytosol)
   Genes: hiz:R2866_1824

7. Dephospho-Coa Kinase, EC 2.7.1.24
   ATP + Dephospho-CoA -> ADP + CoA + H+  (cytosol)
   Genes: hit:NTHI1055 or apag:EIA51_08545

8. Dephospho-CoA nucleotidohydrolase, EC 3.6.1.9
   H2O + Dephospho-CoA <-> AMP + 2 H+ + Phosphopantetheine  (cytosol)
   Genes: hit:NTHI0591

9. ATP:pantothenate 4'-phosphotransferase, EC 2.7.1.33
   PAN + ATP <-> 4-phosphopantothenate + ADP + H+  (cytosol)
   Genes: hhz:NCTC10839_00414

10. (R)-4'-Phosphopantothenate:L-Cysteine Ligase, EC 6.3.2.5
   4-phosphopantothenate + CTP + L-Cysteine -> PPi + CMP + 2 H+ + (R)-4'-Phosphopantothenoyl-L-cysteine  (cytosol)
   Genes: hhz:NCTC10839_01861

11. ATP:pantothenate 4'-phosphotransferase, EC 2.7.1.33
   N-Pantothenoylcysteine + ATP <-> (R)-4'-Phosphopantothenoyl-L-cysteine + ADP + H+  (cytosol)
   Genes: hhz:NCTC10839_00414

12. N-[(R)-4'-Phosphopantothenoyl]-L-cysteine carboxy-lyase, EC 4.1.1.36
   (R)-4'-Phosphopantothenoyl-L-cysteine + H+ -> CO2 + Phosphopantetheine  (cytosol)
   Genes: hhz:NCTC10839_01861

Subsystem: Pantothenate and CoA biosynthesis